One subsystem of Path2Models BMID000000141024, a genome-scale metabolic model of Streptococcus pneumoniae (strain Taiwan19F-14): 4 reactions and 6 genes.
The model assigns no subsystems; reactions are grouped by the KEGG pathway of their KEGG reaction, so a group may be only a fragment of its pathway. Arrows are two-way because the pipeline did not curate directions.

reaction | equation | compartment | EC | gene rule | PMID
acetyl-CoA:phosphate acetyltransferase | CoA + acetyl phosphate(2-) ⇌ acetyl-CoA(4-) + phosphate | intracellular | 2.3.1.8 | SPT_1145 or MetaCyc_GI07_1115_MONOMER | -
ATP:acetate phosphotransferase | acetyl phosphate(2-) + ADP ⇌ acetate + ATP | intracellular | 2.7.2.1, 2.7.2.15 | SPT_2039 or MetaCyc_GI07_1985_MONOMER | -
L-glutamate:NAD+ oxidoreductase (deaminating) | H2O + NAD(+) + L-glutamate ⇌ H(+) + NADH(2-) + NH4(+) + 2-oxoglutarate | intracellular | 1.4.1.2, 1.4.1.3, 1.4.1.4 | SPT_0923 | -
L-Alanine:NAD+ oxidoreductase (deaminating) | H2O + L-alanine zwitterion + NAD(+) ⇌ H(+) + NADH(2-) + NH4(+) + pyruvate | intracellular | 1.4.1.1 | SPT_1974 | -

Genes: SPT_1145, MetaCyc_GI07_1115_MONOMER, SPT_2039, MetaCyc_GI07_1985_MONOMER, SPT_0923, SPT_1974

Subsystem: Taurine and hypotaurine metabolism